One subsystem of lane122s000599_bin.1.p (franciscozorrilla/soil_auxo), a genome-scale metabolic model of an organism or community that the file does not name: 3 reactions.
The model file names no subsystems; reactions are grouped by the subsystem or pathway that their identifiers have in BiGG, VMH, KEGG or MetaCyc, so a group may be only a fragment of its pathway.

1. Arsenate transporter (extracellular to periplasm)
   Arsenate [extracellular space] <=> Arsenate [periplasm]

2. Maltohexaose transport via diffusion (extracellular to periplasm) irreversible
   Maltohexaose [extracellular space] => Maltohexaose [periplasm]

3. Myo-inositol phosphate transport via diffusion (extracellular to periplasm)
   Myo-Inositol hexakisphosphate [extracellular space] => Myo-Inositol hexakisphosphate [periplasm]

Subsystem: Transport, Outer Membrane